Nitrogen metabolism in an organism or community that the file does not name
Subsystem of E3M17 (sirno/niche_expansion_data), a genome-scale metabolic model of an organism or community that the file does not name. It holds 14 reactions and 11 genes.
The model file names no subsystems; reactions are grouped by the subsystem or pathway that their identifiers have in BiGG, VMH, KEGG or MetaCyc, so a group may be only a fragment of its pathway.

1. Agmatine deaminase, EC 3.5.3.12
   Agmatine + H2O => H+ + Ammonium + N-Carbamoylputrescine  (cytosol)
   Genes: SEED_fig_6666666_289144_peg_3802

2. N-carbamoylputrescine amidohydrolase
   2 H+ + 2 H2O + N-Carbamoylputrescine => Bicarbonate + Ammonium + Putrescine  (cytosol)
   Genes: SEED_fig_6666666_289144_peg_3803

3. Cyanate aminohydrolase, EC 4.2.1.104
   Cyanate + 3 H+ + Bicarbonate => 2 CO2 + Ammonium  (cytosol)
   Genes: SEED_fig_6666666_289144_peg_898

4. GLYCL 2, EC 2.1.2.10
   CO2 + 5,10-Methylenetetrahydrofolate + NADH + Ammonium => Glycine + NAD+ + 5,6,7,8-Tetrahydrofolate  (cytosol)
   Genes: SEED_fig_6666666_289144_peg_2284

5. Nitrate reductase (Ubiquinol-8)
   Ubiquinol-8 [cytosol] + Nitrate [periplasm] => Ubiquinone-8 [cytosol] + H2O [periplasm] + Nitrite [periplasm]
   Genes: SEED_fig_6666666_289144_peg_123 and SEED_fig_6666666_289144_peg_124 and SEED_fig_6666666_289144_peg_125

6. Nitrite Reductase (Ubiquinole-8, periplasm)
   3 Ubiquinol-8 [cytosol] + 2 H+ [periplasm] + Nitrite [periplasm] => 3 Ubiquinone-8 [cytosol] + 2 H2O [periplasm] + Ammonium [periplasm]
   Genes: SEED_fig_6666666_289144_peg_764

7. Nitrite Reductase (Menaquinole-8, periplasm)
   3 Menaquinol 8 [cytosol] + 2 H+ [periplasm] + Nitrite [periplasm] => 3 Menaquinone 8 [cytosol] + 2 H2O [periplasm] + Ammonium [periplasm]
   Genes: SEED_fig_6666666_289144_peg_764

8. Nitrate reductase (Menaquinol-8) (periplasm), EC 1.7.99.4
   Menaquinol 8 [cytosol] + Nitrate [periplasm] => Menaquinone 8 [cytosol] + H2O [periplasm] + Nitrite [periplasm]
   Genes: SEED_fig_6666666_289144_peg_123 and SEED_fig_6666666_289144_peg_124 and SEED_fig_6666666_289144_peg_125

9. Nitric oxide dioxygenase, EC 1.14.12.17
   NADH + 2 Nitric oxide + 2 O2 => H+ + NAD+ + 2 Nitrate  (cytosol)
   Genes: SEED_fig_6666666_289144_peg_544

10. Ferredoxin-nitrate reductase, EC 1.7.7.2
   2 H+ + Nitrate + 2 Reduced ferredoxin => H2O + Nitrite + 2 Oxidized ferredoxin  (cytosol)
   Genes: SEED_fig_6666666_289144_peg_1863

11. Nitrite reductase (NADH)
   4 H+ + 3 NADH + Nitrite => H2O + 3 NAD+ + Ammonium hydroxide  (cytosol)
   Genes: SEED_fig_6666666_289144_peg_1864

12. Nitrite reductase (NADPH), EC 1.7.1.4
   4 H+ + 3 NADPH + Nitrite => H2O + 3 NADP+ + Ammonium hydroxide  (cytosol)
   Genes: SEED_fig_6666666_289144_peg_1864

13. Nitrate reductase (Cytochrome c) periplasmic
   4 H+ [cytosol] + Nitrate [cytosol] + 2 Ferrocytochrome C [cytosol] => H2O [cytosol] + Nitrite [cytosol] + 2 H+ [periplasm] + 2 Ferricytochrome c [cytosol]

14. Nitric oxide dioxygenase, EC 1.14.12.17
   NADPH + 2 Nitric oxide + 2 O2 => H+ + NADP+ + 2 Nitrate  (cytosol)
   Genes: SEED_fig_6666666_289144_peg_544

Genes: SEED_fig_6666666_289144_peg_3802, SEED_fig_6666666_289144_peg_3803, SEED_fig_6666666_289144_peg_898, SEED_fig_6666666_289144_peg_2284, SEED_fig_6666666_289144_peg_1863, SEED_fig_6666666_289144_peg_123, SEED_fig_6666666_289144_peg_124, SEED_fig_6666666_289144_peg_125, SEED_fig_6666666_289144_peg_544, SEED_fig_6666666_289144_peg_764, SEED_fig_6666666_289144_peg_1864